De Novo Triacylglycerol Biosynthesis TG(18:3(6Z,9Z,12Z)/20:1(11Z)/22:5(7Z,10Z,13Z,16Z,19Z)) (SMP0090970, PW091990)

Organism: Rattus norvegicus
Category: Metabolic
Propagated by homology from PW025429

Summary
A triglyceride (TG, triacylglycerol, TAG, or triacylglyceride) is an ester derived from glycerol and three fatty acids. Triglycerides are the main constituents of body fat in humans and other animals, as well as vegetable fat. They are also present in the blood to enable the bidirectional transference of adipose fat and blood glucose from the liver, and are a major component of human skin oils (Wikipedia). De novo biosynthesis of triglycerides is also known as the phosphatidic acid pathway, and it is mainly associated with the liver and adipose tissue. All membrane-localized enzymes are coloured dark green in the image. First, dihydroxyacetone phosphate (or glycerone phosphate) from glycolysis is used by the cytosolic enzyme glycerol-3-phosphate dehydrogenase [NAD(+)] to synthesize sn-glycerol 3-phosphate. Second, the mitochondrial outer membrane enzyme glycerol-3-phosphate acyltransferase esterifies an acyl-group to the sn-1 position of sn-glycerol 3-phosphate to form 1-acyl-sn-glycerol 3-phosphate (lysophosphatidic acid or LPA). The next three steps are localized to the endoplasmic reticulum membrane. The enzyme 1-acyl-sn-glycerol-3-phosphate acyltransferase converts LPA into phosphatidic acid (1,2-diacyl-sn-glycerol 3-phosphate) by esterifying an acyl-group to the sn-2 position of the glycerol backbone. Next, magnesium-dependent phosphatidate phosphatase catalyzes the conversion of phosphatidic acid into diacylglycerol. Last, the enzyme diacylglycerol O-acyltransferase synthesizes triacylglycerol from diacylglycerol and a fatty acyl-CoA.

Reactions
1. NADH + Dihydroxyacetone phosphate + Hydrogen Ion => NAD + Glycerol 3-phosphate; catalyst: Glycerol-3-phosphate dehydrogenase [NAD(+)], cytoplasmic (Gpd1l)
2. gamma-Linolenoyl-CoA + Glycerol 3-phosphate => Coenzyme A + LPA(18:3(6Z,9Z,12Z)/0:0); catalyst: Glycerol-3-phosphate acyltransferase 2, mitochondrial (Gpat2)
3. Transport: LPA(18:3(6Z,9Z,12Z)/0:0) [Mitochondrial Outer Membrane] => LPA(18:3(6Z,9Z,12Z)/0:0) [Endoplasmic Reticulum Membrane]
4. Gondoyl-CoA + LPA(18:3(6Z,9Z,12Z)/0:0) => Coenzyme A + PA(18:3(6Z,9Z,12Z)/20:1(11Z)); catalyst: 1-acylglycerol-3-phosphate O-acyltransferase 1
5. Water + PA(18:3(6Z,9Z,12Z)/20:1(11Z)) => DG(18:3(6Z,9Z,12Z)/20:1(11Z)/0:0) + Phosphate; catalyst: Lipin 2
6. DG(18:3(6Z,9Z,12Z)/20:1(11Z)/0:0) + Clupanodonoyl-CoA => Coenzyme A + TG(18:3(6Z,9Z,12Z)/20:1(11Z)/22:5(7Z,10Z,13Z,16Z,19Z)); catalyst: Diacylglycerol O-acyltransferase (Dgat1)

Linked pathways
Glycolysis via Dihydroxyacetone phosphate

Proteins
Glycerol-3-phosphate dehydrogenase [NAD(+)] (Gpd1l, D3ZAP9); Glycerol-3-phosphate acyltransferase 2, mitochondrial (Gpat2, D3ZI76); 1-acylglycerol-3-phosphate O-acyltransferase 1; Lipin 2; Diacylglycerol O-acyltransferase 1 (Dgat1, Q9ERM3)

Metabolites
Clupanodonoyl-CoA; Coenzyme A; DG(18:3(6Z,9Z,12Z)/20:1(11Z)/0:0); Dihydroxyacetone phosphate; Glycerol 3-phosphate; Gondoyl-CoA; Hydrogen Ion; LPA(18:3(6Z,9Z,12Z)/0:0); NAD; NADH; PA(18:3(6Z,9Z,12Z)/20:1(11Z)); Phosphate; TG(18:3(6Z,9Z,12Z)/20:1(11Z)/22:5(7Z,10Z,13Z,16Z,19Z)); Water; gamma-Linolenoyl-CoA